Valine, leucine and isoleucine biosynthesis in Leuconostoc carnosum JB16
Subsystem of KBase model GCF_000300135.1, a genome-scale metabolic model of Leuconostoc carnosum JB16. It holds 8 reactions and 6 genes.
The model file names no subsystems; reactions are grouped by the subsystem or pathway that their identifiers have in BiGG, VMH, KEGG or MetaCyc, so a group may be only a fragment of its pathway.

1. acetyl-CoA:3-methyl-2-oxobutanoate C-acetyltransferase (thioester-hydrolysing, carboxymethyl-forming), EC 2.3.3.13, 4.1.3.12
   H2O + Acetyl-CoA + 3-Methyl-2-oxobutanoate -> CoA + H+ + 2-Isopropylmalate  (cytosol)
   Genes: C270_RS01500

2. 2-Isopropylmalate hydro-lyase, EC 4.2.1.33
   2-Isopropylmalate <-> H2O + 2-Isopropylmaleate  (cytosol)
   Genes: C270_RS01515 or C270_RS01510 or (C270_RS01510 and C270_RS01515)

3. 3-Isopropylmalate hydro-lyase, EC 4.2.1.33
   3-Isopropylmalate <-> H2O + 2-Isopropylmaleate  (cytosol)
   Genes: C270_RS01515 or C270_RS01510 or (C270_RS01510 and C270_RS01515)

4. (S)-2-Aceto-2-hydroxybutanoate:NADP+ oxidoreductase (isomerizing), EC 1.1.1.86, 5.4.99.3
   2-Aceto-2-hydroxybutanoate <-> (R)-3-Hydroxy-3-methyl-2-oxopentanoate  (cytosol)
   Genes: C270_RS07365

5. (R)-2,3-Dihydroxy-3-methylpentanoate:NADP+ oxidoreductase (isomerizing), EC 1.1.1.86
   NADP + 2,3-Dihydroxy-3-methylvalerate <-> NADPH + H+ + (R)-3-Hydroxy-3-methyl-2-oxopentanoate  (cytosol)
   Genes: C270_RS07365

6. 3-Isopropylmalate:NAD+ oxidoreductase, EC 1.1.1.85
   NAD + 3-Isopropylmalate <-> NADH + H+ + 2-isopropyl-3-oxosuccinate  (cytosol)
   Genes: C270_RS01505

7. (R)-2,3-Dihydroxy-3-methylpentanoate hydro-lyase, EC 4.2.1.9
   2,3-Dihydroxy-3-methylvalerate -> H2O + 3MOP  (cytosol)
   Genes: C270_RS01460

8. (R)-2,3-Dihydroxy-3-methylbutanoate:NADP+ oxidoreductase (isomerizing), EC 1.1.1.86
   NADP + 2,3-Dihydroxy-isovalerate <-> NADPH + H+ + 2-Oxo-3-hydroxyisovalerate  (cytosol)
   Genes: C270_RS07365